iPiccel952 (pnnl/p_celeri_GEM): Miscellaneous
Organism: an organism or community that the file does not name
49 reactions and 17 genes.

1. incorporation of asn-L residue into a protein (PS_asn-L(c))
   L-Asparagine → protein-linked asparagine residue (N-glycosylation site) + H2O  (cytosol)

2. citalopram_demethylase (CITALDM)
   Citalopram + O2 → Demethylcitalopram + Formate  (cytosol)
   Genes: GENE4063015 or GENE4068978 or GENE4066520 or GENE4063015 or GENE4066520 or GENE4068978 or GENE4063015 or GENE4066520 or GENE4068978
   MetaNetX MNXR96725

3. demethylcitalopram_demethylase (DMCITALDM)
   Demethylcitalopram + O2 → Didemethylcitalopram + Formate  (cytosol)
   Genes: GENE4063015 or GENE4068978 or GENE4066520 or GENE4063015 or GENE4066520 or GENE4068978 or GENE4063015 or GENE4066520 or GENE4068978
   MetaNetX MNXR97516

4. didemethylcitalopram:oxygen oxidoreductase (deaminating) (DDMCITALOR), EC 1.4.3.4
   Didemethylcitalopram + H2O + O2 → Citalopram aldehyde + Hydrogen peroxide + Ammonium  (cytosol)
   Genes: GENE4064916
   KEGG R08348; MetaNetX MNXR97217

5. citalopram aldehyde:oxygen oxidoreductase (CITALALDOR), EC 1.2.3.1
   Citalopram aldehyde + H2O + O2 → Citalopram propionic acid + Hydrogen peroxide  (cytosol)
   Genes: GENE4065724 or GENE4065724
   KEGG R08349; MetaNetX MNXR96724

6. demethylcitalopram:oxygen oxidoreductase (deaminating) (DMCITALOR), EC 1.4.3.4
   Demethylcitalopram + H2O + O2 → Citalopram aldehyde + Hydrogen peroxide + Methylamine  (cytosol)
   Genes: GENE4064916
   KEGG R08347; MetaNetX MNXR111898

7. citalopram_monooxygenase (CITALMO)
   Citalopram + Nicotinamide adenine dinucleotide - reduced + O2 → Citalopram N-oxide + H2O + Nicotinamide adenine dinucleotide  (cytosol)
   Genes: GENE4063015 or GENE4068978 or GENE4066520 or GENE4063015 or GENE4066520 or GENE4068978 or GENE4063015 or GENE4066520 or GENE4068978
   MetaNetX MNXR96726

8. citalopram:oxygen oxidoreductase (deaminating) (CITALOR)
   Citalopram + H2O + O2 → Citalopram aldehyde + dimethylamine + Hydrogen peroxide  (cytosol)
   Genes: GENE4064916
   MetaNetX MNXR96727

9. lidocaine_amidohydrolase (LIDOAMH), EC 3.1.1.1
   H2O + Lidocaine → 2,6-Dimethylaniline + N,N-Diethylglycine  (extracellular space)
   KEGG R08300; MetaNetX MNXR101066

10. lidocaine_demethylase (LIDODM)
   Lidocaine + 2 O2 → 2 Formate + Monoethylglycinexylidide  (cytosol)
   Genes: GENE4063015 or GENE4068978 or GENE4066520 or GENE4063015 or GENE4066520 or GENE4068978 or GENE4063015 or GENE4066520 or GENE4068978
   MetaNetX MNXR101067

11. lidocaine_monooxygenase (LIDOMO), EC 1.14.13.-, 1.14.14.1
   Lidocaine + Nicotinamide adenine dinucleotide phosphate - reduced + O2 → 3-Hydroxylidocaine + H2O + Nicotinamide adenine dinucleotide phosphate  (cytosol)
   Genes: GENE4063015 or GENE4068978 or GENE4066520 or GENE4063015 or GENE4066520 or GENE4068978 or GENE4063015 or GENE4066520 or GENE4068978
   KEGG R08294; MetaNetX MNXR101068

12. monoethylglycinexylidide_amidohydrolase (MEGLYXYLAMH), EC 3.1.1.1
   H2O + Monoethylglycinexylidide → 2,6-Dimethylaniline + N-Ethylglycine  (extracellular space)
   KEGG R08295; MetaNetX MNXR101454

13. 6-mercaptopurine_phosphoribosyltransferase (6MPURPRT), EC 2.4.2.8
   6-Mercaptopurine + 5-Phospho-alpha-D-ribose 1-diphosphate → 6-Thioinosine-5'-monophosphate + Diphosphate  (cytosol)
   Genes: GENE4063667 or NF or GENE4063667
   KEGG R08237; MetaNetX MNXR95099

14. 6-thioinosine 5'-monophosphate:NAD oxidoreductase (6TINS5MPOR), EC 1.1.1.205
   6-Thioinosine-5'-monophosphate + H2O + Nicotinamide adenine dinucleotide → 6-Thioxanthine 5'-monophosphate + Nicotinamide adenine dinucleotide - reduced  (cytosol)
   Genes: GENE4063300
   KEGG R08240; MetaNetX MNXR95106

15. 6-thioxanthine 5'-monophosphate:L-glutamine amido-ligase (6TXAN5MPAML), EC 6.3.5.2
   6-Thioxanthine 5'-monophosphate + ATP + L-Glutamine + H2O → 6-Thioguanosine monophosphate + AMP + L-Glutamate + Diphosphate  (cytosol)
   Genes: GENE4063673
   KEGG R08244; MetaNetX MNXR95107

16. thioguanine_phosphoribosyltransferase (TGUAPRT), EC 2.4.2.8
   5-Phospho-alpha-D-ribose 1-diphosphate + Thioguanine → 6-Thioguanosine monophosphate + Diphosphate  (cytosol)
   Genes: GENE4063667 or NF or GENE4063667
   KEGG R08245; MetaNetX MNXR104799

17. Catalase A peroxisomal (CATp), EC 1.11.1.21, 1.11.1.6
   2 Hydrogen peroxide → 2 H2O + O2  (peroxisome)
   Rhea 20309, 20310; KEGG R00009; MetaNetX MNXR96455

18. 5,6-dihydro-5-fluorouracil_amidohydrolase (56DH5FLURAAMH), EC 3.5.2.2
   5,6-Dihydro-5-fluorouracil + H2O → alpha-Fluoro-beta-ureidopropionic acid  (cytosol)
   Genes: GENE4068839
   KEGG R08227; MetaNetX MNXR95055

19. alpha-fluoro-beta-ureidopropionic acid amidohydrolase (AFLBURPPAAMH), EC 3.5.1.6
   alpha-Fluoro-beta-ureidopropionic acid + H2O → alpha-Fluoro-beta-alanine + CO2 + Ammonium  (cytosol)
   Genes: GENE4067669
   KEGG R08228; MetaNetX MNXR95504

20. 5-fluorouracil:NADP_oxidoreductase (5FLURAOR), EC 1.3.1.2
   5-Fluorouracil + Nicotinamide adenine dinucleotide phosphate - reduced → 5,6-Dihydro-5-fluorouracil + Nicotinamide adenine dinucleotide phosphate  (cytosol)
   Genes: GENE4064252
   KEGG R08226; MetaNetX MNXR95070

21. 5-fluorouracil_phosphoribosyltransferase (5FLURAPRT), EC 2.4.2.10
   5-Fluorouracil + 5-Phospho-alpha-D-ribose 1-diphosphate → 5-Fluorouridine monophosphate + Diphosphate  (cytosol)
   Genes: GENE4067309
   KEGG R08231; MetaNetX MNXR95071

22. cytochrome P-450 reductase, cytosol (CYTP450R), EC 1.6.2.4
   Oxidized flavoprotein (cytochrome P-450) + Nicotinamide adenine dinucleotide phosphate - reduced ⇌ Reduced flavoprotein (cytochrome P-450) + Nicotinamide adenine dinucleotide phosphate  (cytosol)
   Genes: GENE4067522 or GENE4063139 or GENE4067726 or GENE4068991
   KEGG R05102; MetaNetX MNXR109319

23. tegafur_monooxygenase (TEGAMO)
   Reduced flavoprotein (cytochrome P-450) + O2 + Tegafur → 5-Fluorouracil + Oxidized flavoprotein (cytochrome P-450) + H2O + Succinic aldehyde  (cytosol)
   Genes: GENE4063015 or GENE4068978 or GENE4066520 or GENE4063015 or GENE4066520 or GENE4068978 or GENE4063015 or GENE4066520 or GENE4068978
   MetaNetX MNXR138856

Boundary reactions, chloroplast, leaves the system: Apotransferrin; Isocitrate; Sodium; Nitric oxide; photon (417 to 472 nm, indigo/blue); Photon (451 to 526 nm, blue/green); photon (608 to 666 nm, orange/red).

Boundary reactions, cytosol, leaves the system: Asn(-b1)GlcNAc(4-b1)GlcNAc(4-b1)Man[(6-a1)Man](3-a1)Man; Calcitriol; Ferricytochrome b5; Homocarnosine; L-Leucyl-tRNA(Leu); Sodium; photon (281 to 306 nm, UVB).

Boundary reactions, mitochondrion, leaves the system: (R)-3-Hydroxybutanoate; L-Glutamate 5-semialdehyde; Sodium; Ureidoglycine; (-)-Ureidoglycolate.

Boundary reactions, peroxisome, leaves the system: (R)-3-Hydroxybutanoate; Sodium.

Boundary reactions, thylakoid lumen, leaves the system: O2 (Dummy metabolite to resolve Type IV path); photon (406 to 454 nm, indigo/blue); photon (378 to 482 nm, violet/blue); photon (659 to 684 nm, red); photon (662 to 691 nm, red).

Genes: GENE4065724, GENE4063015, GENE4068978, GENE4066520, GENE4064916, GENE4068839, GENE4064252, GENE4067309, GENE4063667, NF, GENE4063300, GENE4063673, GENE4067669, GENE4067522, GENE4063139, GENE4067726, GENE4068991